Starch and sucrose metabolism in Mycobacterium kyorinense
Subsystem of 487514.18 (emmamglass/ProbioticsAndWomensHealth), a genome-scale metabolic model of Mycobacterium kyorinense. It holds 16 reactions and 26 genes.
The model file names no subsystems; reactions are grouped by the subsystem or pathway that their identifiers have in BiGG, VMH, KEGG or MetaCyc, so a group may be only a fragment of its pathway.
The model names genes by KEGG entries, such as mmi:MMAR_4070. These are probably homologs, not this organism's own genes.

1. 1,4-alpha-D-Glucan:orthophosphate alpha-D-glucosyltransferase, EC 2.4.1.1
   Glucose-1-phosphate + Amylose <=> Starch + Phosphate  (cytosol)
   Genes: mmi:MMAR_4070 or mnv:MNVI_39880 or mlu:Mlut_11750

2. maltose glucohydrolase, EC 3.2.1.20
   Maltose + H2O <=> 2 ALPHA-D-GLUCOSE  (cytosol)
   Genes: mnv:MNVI_01870 or dco:SAMEA4475696_1400

3. R06088, EC 3.2.1.20, 3.2.1.26, 3.2.1.48
   H2O + Sucrose <=> FRUCTOSE + ALPHA-D-GLUCOSE  (cytosol)
   Genes: mnv:MNVI_01870 or dco:SAMEA4475696_1400

4. Maltose-6'-phosphate 6-phosphoglucohydrolase, EC 3.2.1.122
   maltose-6-phosphate + H2O <=> ALPHA-D-GLUCOSE + 6-O-phosphonato-alpha-D-glucopyranose  (cytosol)
   Genes: elp:P12B_c3817

5. Alpha,Alpha-Trehalose-6-Phosphate Phosphoglucohydrolase, EC 3.2.1.122
   H2O + Trehalose 6-phosphate <=> ALPHA-D-GLUCOSE + 6-O-phosphonato-alpha-D-glucopyranose  (cytosol)
   Genes: elp:P12B_c3817

6. Alpha,Alpha-Trehalose:Orthophosphate Beta-D-Glucosyltransferase, EC 2.4.1.64
   beta-D-Glucose 1-phosphate + ALPHA-D-GLUCOSE => Phosphate + TRHL  (cytosol)
   Genes: mxe:MYXE_38450

7. R06228, EC 3.1.3.12
   Trehalose 6-phosphate + H2O <=> Phosphate + TRHL  (cytosol)
   Genes: wch:wcw_0140 or mmv:MYCMA_12645 or chm:B842_11040 or miz:BAB75_03510 or nfa:NFA_4460 or mche:BB28_02750 or mnv:MNVI_26930

8. Maltose alpha-D-glucosylmutase, EC 5.4.99.16
   Maltose <=> TRHL  (cytosol)
   Genes: mxe:MYXE_47960

9. Udpglucose:D-Glucose-6-Phosphate 1-Alpha-D-Glucosyltransferase, Nucleus, EC 2.4.1.15
   UDP-glucose + 6-O-phosphonato-alpha-D-glucopyranose <=> UDP + Trehalose 6-phosphate  (cytosol)
   Genes: mxe:MYXE_06530

10. Hexokinase, EC 2.7.1.1, 2.7.1.4
   ATP + FRUCTOSE <=> ADP + H+ + 6-O-phosphonato-beta-D-fructofuranose  (cytosol)
   Genes: micg:GJV80_01630 or mhad:B586_06190

11. D-Glucoside glucohydrolase, EC 3.2.1.21
   D-Glucoside + H2O <=> ROH + D-Glucose  (cytosol)
   Genes: now:GBF35_11770 or mnv:MNVI_19080 or lxy:O159_27230 or mfol:DXT68_14260

12. Cellobiose Glucohydrolase, EC 3.2.1.21
   CELB + H2O <=> 2 beta-D-Glucose  (cytosol)
   Genes: now:GBF35_11770 or mnv:MNVI_19080 or lxy:O159_27230 or mfol:DXT68_14260

13. Ctp:Alpha-D-Glucose-1-Phosphate Cytidylyltransferase, EC 2.7.7.33
   CTP + Glucose-1-phosphate <=> CDP-glucose + PPi  (cytosol)
   Genes: rha:RHA1_ro05747

14. beta-D-Glucose 1-phosphate 1,6-phosphomutase, EC 5.4.2.6
   beta-D-Glucose 1-phosphate <=> beta-D-Glucose 6-phosphate  (cytosol)
   Genes: plh:VT85_12550

15. ATP:alpha-maltose 1-phosphotransferase, EC 2.7.1.175
   ATP + Maltose <=> 4-O-alpha-D-glucopyranosyl-1-O-phosphonato-alpha-D-glucopyranose + ADP + H+  (cytosol)
   Genes: mchi:AN480_26040

16. Adenosine Diphosphate Glucose Pyrophosphorylase, EC 2.7.7.27
   ATP + Glucose-1-phosphate => ADPglucose + PPi  (cytosol)
   Genes: mxe:MYXE_15360

Genes: wch:wcw_0140, mmv:MYCMA_12645, chm:B842_11040, miz:BAB75_03510, nfa:NFA_4460, mche:BB28_02750, mnv:MNVI_26930, mmi:MMAR_4070, mnv:MNVI_39880, mlu:Mlut_11750, mnv:MNVI_01870, dco:SAMEA4475696_1400, now:GBF35_11770, mnv:MNVI_19080, lxy:O159_27230, mfol:DXT68_14260, mxe:MYXE_06530, mxe:MYXE_47960, elp:P12B_c3817, mxe:MYXE_38450, rha:RHA1_ro05747, plh:VT85_12550, mchi:AN480_26040, micg:GJV80_01630, mhad:B586_06190, mxe:MYXE_15360